One subsystem of AGORA2 Enterococcus sp GMD3E, a genome-scale metabolic model of Enterococcus sp GMD3E, version 2.01: 144 reactions and 124 genes.

1. Acetaldehyde Reversible Transport
   Acetaldehyde [extracellular space] ⇌ Acetaldehyde [cytosol]

2. N-acetylglucosamine transport via proton symport irreversible
   N-acetyl-D-glucosamine [extracellular space] + H+ [extracellular space] → N-acetyl-D-glucosamine [cytosol] + H+ [cytosol]

3. N-Acetyl-D-glucosamine transport via PEP:Pyr PTS, EC 2.7.1.69
   N-acetyl-D-glucosamine [extracellular space] + Phosphoenolpyruvate [cytosol] → N-acetyl-D-glucosamine 6-phosphate(2-) [cytosol] + Pyruvate [cytosol]
   Genes: unknown gene and (GMD3E_RS13700 or GMD3E_RS17100 or GMD3E_RS21270) and (GMD3E_RS21270 or GMD3E_RS17100 or GMD3E_RS13700) and GMD3E_RS20735

4. acetate transporter
   Acetate [extracellular space] ⇌ Acetate [cytosol]

5. L-alanyl-L-aspartate transport via ABC system
   L-alanyl-L-aspartate [extracellular space] + ATP [cytosol] + H2O [cytosol] → ADP [cytosol] + L-alanyl-L-aspartate [cytosol] + H+ [cytosol] + phosphate [cytosol]
   Genes: (GMD3E_RS17975 or GMD3E_RS14505) or (GMD3E_RS17965 or GMD3E_RS14515) or (GMD3E_RS14510 or GMD3E_RS17980) or (GMD3E_RS14530 or GMD3E_RS17960)

6. L-alanyl-L-glutamine transport via ABC system
   L-alanyl-L-glutamine [extracellular space] + ATP [cytosol] + H2O [cytosol] → ADP [cytosol] + L-alanyl-L-glutamine [cytosol] + H+ [cytosol] + phosphate [cytosol]
   Genes: (GMD3E_RS17975 or GMD3E_RS14505) or (GMD3E_RS17965 or GMD3E_RS14515) or (GMD3E_RS14510 or GMD3E_RS17980) or (GMD3E_RS17960 or GMD3E_RS14530)

7. L-alanyl-L-glutamate transport via ABC system
   L-alanyl-L-glutamate [extracellular space] + ATP [cytosol] + H2O [cytosol] → ADP [cytosol] + L-alanyl-L-glutamate [cytosol] + H+ [cytosol] + phosphate [cytosol]
   Genes: (GMD3E_RS17975 or GMD3E_RS14505) or (GMD3E_RS14515 or GMD3E_RS17965) or (GMD3E_RS17980 or GMD3E_RS14510) or (GMD3E_RS14530 or GMD3E_RS17960)

8. L-alanylglycine transport via ABC system
   L-alanylglycine [extracellular space] + ATP [cytosol] + H2O [cytosol] → ADP [cytosol] + L-alanylglycine [cytosol] + H+ [cytosol] + phosphate [cytosol]
   Genes: (GMD3E_RS14505 or GMD3E_RS17975) or (GMD3E_RS17965 or GMD3E_RS14515) or (GMD3E_RS14510 or GMD3E_RS17980) or (GMD3E_RS14530 or GMD3E_RS17960)

9. L-alanyl-L-histidine transport via ABC system
   L-alanyl-L-histidine [extracellular space] + ATP [cytosol] + H2O [cytosol] → ADP [cytosol] + L-alanyl-L-histidine [cytosol] + H+ [cytosol] + phosphate [cytosol]
   Genes: (GMD3E_RS17975 or GMD3E_RS14505) or (GMD3E_RS14515 or GMD3E_RS17965) or (GMD3E_RS14510 or GMD3E_RS17980) or (GMD3E_RS17960 or GMD3E_RS14530)

10. L-alanyl-L-leucine transport via ABC system
   L-alanyl-L-leucine [extracellular space] + ATP [cytosol] + H2O [cytosol] → ADP [cytosol] + L-alanyl-L-leucine [cytosol] + H+ [cytosol] + phosphate [cytosol]
   Genes: (GMD3E_RS17975 or GMD3E_RS14505) or (GMD3E_RS14515 or GMD3E_RS17965) or (GMD3E_RS14510 or GMD3E_RS17980) or (GMD3E_RS17960 or GMD3E_RS14530)

11. L-alanyl-L-threonine transport via ABC system
   L-alanyl-L-threonine [extracellular space] + ATP [cytosol] + H2O [cytosol] → ADP [cytosol] + L-alanyl-L-threonine [cytosol] + H+ [cytosol] + phosphate [cytosol]
   Genes: (GMD3E_RS17975 or GMD3E_RS14505) or (GMD3E_RS14515 or GMD3E_RS17965) or (GMD3E_RS17980 or GMD3E_RS14510) or (GMD3E_RS17960 or GMD3E_RS14530)

12. S-adenosyl-L-methionine transport in via proton symport
   S-Adenosyl-L-methionine [extracellular space] + H+ [extracellular space] → S-Adenosyl-L-methionine [cytosol] + H+ [cytosol]

13. arbutin transport via PEP:Pyr PTS
   Arbutin [extracellular space] + Phosphoenolpyruvate [cytosol] → Arbutin 6-phosphate [cytosol] + Pyruvate [cytosol]
   Genes: GMD3E_RS20735 and (GMD3E_RS21605 or GMD3E_RS14140 or GMD3E_RS15895) and unknown gene and (GMD3E_RS14140 or GMD3E_RS21605 or GMD3E_RS15895) and (GMD3E_RS15895 or GMD3E_RS14140 or GMD3E_RS21605)

14. L-arabinose transport via ABC system, EC 3.6.3.17
   L-arabinose [extracellular space] + ATP [cytosol] + H2O [cytosol] → ADP [cytosol] + L-arabinose [cytosol] + H+ [cytosol] + phosphate [cytosol]
   Genes: GMD3E_RS14455 or GMD3E_RS19075 or GMD3E_RS19070 or GMD3E_RS19065

15. L-arabinose transport via proton symport
   L-arabinose [extracellular space] + H+ [extracellular space] ⇌ L-arabinose [cytosol] + H+ [cytosol]
   Genes: GMD3E_RS15725

16. L arginine transport in via proton symport
   L-arginine [extracellular space] + H+ [extracellular space] → L-arginine [cytosol] + H+ [cytosol]

17. Y+Lat2 Utilized Transport
   L-arginine [extracellular space] + Ornithine [cytosol] ⇌ L-arginine [cytosol] + Ornithine [extracellular space]
   Genes: GMD3E_RS19685 or GMD3E_RS21770 or GMD3E_RS16050

18. arsenobetaine transport in via ABC system
   Arsenobetaine [extracellular space] + ATP [cytosol] + H2O [cytosol] → ADP [cytosol] + Arsenobetaine [cytosol] + H+ [cytosol] + phosphate [cytosol]
   Genes: GMD3E_RS12835 and GMD3E_RS12830 and GMD3E_RS12830

19. L-asparagine reversible transport via proton symport
   L-asparagine [extracellular space] + H+ [extracellular space] ⇌ L-asparagine [cytosol] + H+ [cytosol]

20. Biotin transport via ABC system
   ATP [cytosol] + Biotin [extracellular space] + H2O [cytosol] → ADP [cytosol] + Biotin [cytosol] + H+ [cytosol] + phosphate [cytosol]
   Genes: GMD3E_RS12535

21. Calcium transport via proton antiport, irreversible
   calcium(2+) [extracellular space] + H+ [cytosol] → calcium(2+) [cytosol] + H+ [extracellular space]

22. cadmium transport out via ABC system, EC 3.6.3.3, 3.6.3.46
   ATP [cytosol] + Cadmium [cytosol] + H2O [cytosol] → ADP [cytosol] + Cadmium [extracellular space] + H+ [cytosol] + phosphate [cytosol]
   Genes: GMD3E_RS15380 or GMD3E_RS20045 or GMD3E_RS19555 or GMD3E_RS20040 or GMD3E_RS20015

23. cadmium transport out via antiport, reversible
   Cadmium [cytosol] + H+ [extracellular space] + potassium [extracellular space] ⇌ Cadmium [extracellular space] + H+ [cytosol] + potassium [cytosol]
   Genes: GMD3E_RS17275

24. potassium transport via uniport reversible (facilitated diffusion)
   potassium [extracellular space] ⇌ potassium [cytosol]

25. potassium proton antiporter irreversible
   H+ [extracellular space] + potassium [cytosol] → H+ [cytosol] + potassium [extracellular space]
   Genes: GMD3E_RS17295

26. Zinc transport out via antiport
   H+ [extracellular space] + potassium [extracellular space] + Zinc [cytosol] ⇌ H+ [cytosol] + potassium [cytosol] + Zinc [extracellular space]
   Genes: GMD3E_RS17275

27. zinc transport via ABC system, EC 3.6.3.5
   ATP [cytosol] + H2O [cytosol] + Zinc [extracellular space] → ADP [cytosol] + H+ [cytosol] + phosphate [cytosol] + Zinc [cytosol]
   Genes: GMD3E_RS13505 and GMD3E_RS13495 and GMD3E_RS13500

28. cellobiose transport via PEPPyr PTS
   cellobiose [extracellular space] + Phosphoenolpyruvate [cytosol] → 6-Phospho-beta-D-glucosyl-(1,4)-D-glucose [cytosol] + Pyruvate [cytosol]
   Genes: ((GMD3E_RS17515 or GMD3E_RS13930) and (GMD3E_RS13915 or GMD3E_RS12720 or GMD3E_RS21285 or GMD3E_RS23670 or GMD3E_RS16155 or GMD3E_RS17510 or GMD3E_RS13935)) or (GMD3E_RS13925 or GMD3E_RS17520)

29. L-cysteinylglycine transport via ABC system
   ATP [cytosol] + L-cysteinylglycine [extracellular space] + H2O [cytosol] → ADP [cytosol] + L-cysteinylglycine [cytosol] + H+ [cytosol] + phosphate [cytosol]
   Genes: (GMD3E_RS14505 or GMD3E_RS17975) or (GMD3E_RS17965 or GMD3E_RS14515) or (GMD3E_RS17980 or GMD3E_RS14510) or (GMD3E_RS14530 or GMD3E_RS17960)

30. choline transport via ABC system
   ATP [cytosol] + Choline [extracellular space] + H2O [cytosol] → ADP [cytosol] + Choline [cytosol] + H+ [cytosol] + phosphate [cytosol]
   Genes: GMD3E_RS12230 and GMD3E_RS12245 and GMD3E_RS12240 and GMD3E_RS12235

31. choline transport via proton symport, reversible
   Choline [extracellular space] + H+ [extracellular space] ⇌ Choline [cytosol] + H+ [cytosol]
   Genes: GMD3E_RS20910

32. Choline ABC transport
   ATP [cytosol] + Choline sulfate [extracellular space] + H2O [cytosol] → ADP [cytosol] + Choline sulfate [cytosol] + H+ [cytosol] + phosphate [cytosol]
   Genes: GMD3E_RS12235 and GMD3E_RS12245 and GMD3E_RS12240 and GMD3E_RS12230

33. CO2 Transporter via Diffusion
   CO2 [extracellular space] ⇌ CO2 [cytosol]

34. cobalt transport in/out via permease (no H+)
   Co2+ [cytosol] ⇌ Co2+ [extracellular space]
   Genes: GMD3E_RS17640 or GMD3E_RS20525

35. L-carnitine transport via ABC system
   ATP [cytosol] + L-Carnitine [extracellular space] + H2O [cytosol] → ADP [cytosol] + L-Carnitine [cytosol] + H+ [cytosol] + phosphate [cytosol]
   Genes: GMD3E_RS12235 and GMD3E_RS12230 and GMD3E_RS12240 and GMD3E_RS12245

36. Crotono-betaine ABC transport
   ATP [cytosol] + crotonobetaine [extracellular space] + H2O [cytosol] → ADP [cytosol] + crotonobetaine [cytosol] + H+ [cytosol] + phosphate [cytosol]
   Genes: GMD3E_RS12830 and GMD3E_RS12830 and GMD3E_RS12835

37. D-Alanine Transport via Proton Symport
   D-alanine [extracellular space] + H+ [extracellular space] ⇌ D-alanine [cytosol] + H+ [cytosol]
   Genes: (GMD3E_RS13995 or GMD3E_RS12435) or (unknown gene and (GMD3E_RS13995 or GMD3E_RS12435))

38. M-diaminopimelic acid ABC transport
   meso-2,6-Diaminoheptanedioate [extracellular space] + ATP [cytosol] + H2O [cytosol] → meso-2,6-Diaminoheptanedioate [cytosol] + ADP [cytosol] + H+ [cytosol] + phosphate [cytosol]

39. Gemcitabine (2,2-difluorodeoxycytidine) Purine nucleoside ABC transporter
   ATP [cytosol] + Gemcitabine [extracellular space] + H2O [cytosol] → ADP [cytosol] + Gemcitabine [cytosol] + H+ [cytosol] + phosphate [cytosol]

40. 2,2-Difluorodeoxyuridine export
   2,2-Difluorodeoxyuridine [cytosol] → 2,2-Difluorodeoxyuridine [extracellular space]

41. L-Dopa/Dopamine antiport
   L-dopa [extracellular space] + Dopamine [cytosol] ⇌ L-dopa [cytosol] + Dopamine [extracellular space]
   Genes: 1169667.3.445.peg or 1169667.3.510.peg

42. L-Dopa/Dopamine antiport via Na+ and proton
   L-dopa [extracellular space] + Dopamine [cytosol] + H+ [cytosol] + Sodium [extracellular space] ⇌ L-dopa [cytosol] + Dopamine [extracellular space] + H+ [extracellular space] + Sodium [cytosol]
   Genes: 1169667.3.511.peg

43. Deoxyribose transport via ABC system
   ATP [cytosol] + 2-deoxy-D-ribose [extracellular space] + H2O [cytosol] → ADP [cytosol] + 2-deoxy-D-ribose [cytosol] + H+ [cytosol] + phosphate [cytosol]
   Genes: unknown genes and GMD3E_RS15575

44. d_Serine transport via proton symport
   H+ [extracellular space] + D-serine [extracellular space] ⇌ H+ [cytosol] + D-serine [cytosol]
   Genes: GMD3E_RS12435 or GMD3E_RS13995

45. D-Lactate Transport via Proton Symport
   H+ [extracellular space] + D-lactate [extracellular space] ⇌ H+ [cytosol] + D-lactate [cytosol]

46. ethanol reversible transport via proton symport
   Ethanol [extracellular space] + H+ [extracellular space] ⇌ Ethanol [cytosol] + H+ [cytosol]

47. iron (II) transport via ABC system
   ATP [cytosol] + Fe2+ [extracellular space] + H2O [cytosol] → ADP [cytosol] + Fe2+ [cytosol] + H+ [cytosol] + phosphate [cytosol]
   Genes: GMD3E_RS12850

48. iron (III) transport via ABC system, EC 3.6.3.30
   ATP [cytosol] + Fe3+ [extracellular space] + H2O [cytosol] → ADP [cytosol] + Fe3+ [cytosol] + H+ [cytosol] + phosphate [cytosol]

49. Ferrichrome transport via ABC module
   ATP [cytosol] + Ferrichrome [extracellular space] + H2O [cytosol] → ADP [cytosol] + Ferrichrome [cytosol] + H+ [cytosol] + phosphate [cytosol]
   Genes: GMD3E_RS17910 and GMD3E_RS17925 and GMD3E_RS17915

50. Folate Transport via Proton Symport
   Folate [extracellular space] + H+ [extracellular space] ⇌ Folate [cytosol] + H+ [cytosol]

51. formate transport in via proton symport
   Formate [extracellular space] + H+ [extracellular space] ⇌ Formate [cytosol] + H+ [cytosol]
   Genes: GMD3E_RS12525

52. D-fructose transport via PEP:Pyr PTS
   D-Fructose [extracellular space] + Phosphoenolpyruvate [cytosol] → D-Fructose 1-phosphate [cytosol] + Pyruvate [cytosol]
   Genes: unknown gene and (GMD3E_RS19955 or GMD3E_RS19960 or GMD3E_RS18855) and GMD3E_RS20735 and (GMD3E_RS19960 or GMD3E_RS18855) and (GMD3E_RS19960 or GMD3E_RS18855)

53. Galactitol transport via PEP:Pyr PTS
   galactitol [extracellular space] + Phosphoenolpyruvate [cytosol] → Galactitol 1-phosphate [cytosol] + Pyruvate [cytosol]
   Genes: unknown gene and GMD3E_RS16115 and GMD3E_RS16110 and GMD3E_RS16120 and GMD3E_RS20735

54. D-galactose transport via ABC system, EC 3.6.3.17
   ATP [cytosol] + D-Galactose [extracellular space] + H2O [cytosol] → ADP [cytosol] + D-Galactose [cytosol] + H+ [cytosol] + phosphate [cytosol]

55. Galactose Transport (Uniport)
   D-Galactose [extracellular space] ⇌ D-Galactose [cytosol]

56. D-Galactose Transport via Proton Symport
   D-Galactose [extracellular space] + 2 H+ [extracellular space] → D-Galactose [cytosol] + 2 H+ [cytosol]
   Genes: GMD3E_RS15725

57. D-glucosamine transport via PEP:Pyr PTS
   D-Glucosamine [extracellular space] + Phosphoenolpyruvate [cytosol] → D-Glucosamine 6-phosphate [cytosol] + Pyruvate [cytosol]
   Genes: GMD3E_RS20735 and unknown gene

58. gbbtn[c] ABC transport
   ATP [cytosol] + gamma-butyrobetaine [extracellular space] + H2O [cytosol] → ADP [cytosol] + gamma-butyrobetaine [cytosol] + H+ [cytosol] + phosphate [cytosol]
   Genes: GMD3E_RS12830 and GMD3E_RS12830 and GMD3E_RS12835

59. D-glucose transport via ABC system, EC 3.6.3.17
   ATP [cytosol] + D-glucose [extracellular space] + H2O [cytosol] → ADP [cytosol] + D-glucose [cytosol] + H+ [cytosol] + phosphate [cytosol]
   Genes: GMD3E_RS14455

60. D-glucose transport via PEP:Pyr PTS
   D-glucose [extracellular space] + Phosphoenolpyruvate [cytosol] → D-Glucose 6-phosphate [cytosol] + Pyruvate [cytosol]
   Genes: unknown genes and GMD3E_RS20735 and unknown gene) or (GMD3E_RS20560 and GMD3E_RS20560)

61. L-glutamine transport via ABC system, EC 3.6.3.21
   ATP [cytosol] + L-glutamine [extracellular space] + H2O [cytosol] → ADP [cytosol] + L-glutamine [cytosol] + H+ [cytosol] + phosphate [cytosol]
   Genes: GMD3E_RS19455 and unknown gene and GMD3E_RS16415

62. 4-aminobutyrate/glutamate antiport
   4-Aminobutanoate [cytosol] + L-glutamate [extracellular space] ⇌ 4-Aminobutanoate [extracellular space] + L-glutamate [cytosol]
   Genes: GMD3E_RS18445

63. Glycyl-L-asparagine transport via ABC system
   ATP [cytosol] + Glycyl-L-asparagine [extracellular space] + H2O [cytosol] → ADP [cytosol] + Glycyl-L-asparagine [cytosol] + H+ [cytosol] + phosphate [cytosol]
   Genes: (GMD3E_RS17975 or GMD3E_RS14505) or (GMD3E_RS14515 or GMD3E_RS17965) or (GMD3E_RS17980 or GMD3E_RS14510) or (GMD3E_RS14530 or GMD3E_RS17960)

64. Glycyl-L-aspartate transport via ABC system
   ATP [cytosol] + Glycyl-L-aspartate [extracellular space] + H2O [cytosol] → ADP [cytosol] + Glycyl-L-aspartate [cytosol] + H+ [cytosol] + phosphate [cytosol]
   Genes: (GMD3E_RS14505 or GMD3E_RS17975) or (GMD3E_RS17965 or GMD3E_RS14515) or (GMD3E_RS14510 or GMD3E_RS17980) or (GMD3E_RS14530 or GMD3E_RS17960)

65. Glycine betaine transport via ABC system
   ATP [cytosol] + glycine betaine [extracellular space] + H2O [cytosol] → ADP [cytosol] + glycine betaine [cytosol] + H+ [cytosol] + phosphate [cytosol]
   Genes: (GMD3E_RS12830 and GMD3E_RS12830 and GMD3E_RS12835) or GMD3E_RS12835

66. Gly-Cys ABC transporter
   ATP [cytosol] + Gly-Cys [extracellular space] + H2O [cytosol] → ADP [cytosol] + Gly-Cys [cytosol] + H+ [cytosol] + phosphate [cytosol]
   Genes: (GMD3E_RS14505 or GMD3E_RS17975) or (GMD3E_RS17965 or GMD3E_RS14515) or (GMD3E_RS17980 or GMD3E_RS14510) or (GMD3E_RS17960 or GMD3E_RS14530)

67. Glycerol Transport via Channel
   Glycerol [cytosol] ⇌ Glycerol [extracellular space]
   Genes: GMD3E_RS14185 or GMD3E_RS12570

68. Glycyl-L-glutamine transport via ABC system
   ATP [cytosol] + Glycyl-L-glutamine [extracellular space] + H2O [cytosol] → ADP [cytosol] + Glycyl-L-glutamine [cytosol] + H+ [cytosol] + phosphate [cytosol]
   Genes: (GMD3E_RS14505 or GMD3E_RS17975) or (GMD3E_RS14515 or GMD3E_RS17965) or (GMD3E_RS14510 or GMD3E_RS17980) or (GMD3E_RS17960 or GMD3E_RS14530)

69. Glycyl-L-glutamate transport via ABC system
   ATP [cytosol] + Glycyl-L-glutamate [extracellular space] + H2O [cytosol] → ADP [cytosol] + Glycyl-L-glutamate [cytosol] + H+ [cytosol] + phosphate [cytosol]
   Genes: (GMD3E_RS14505 or GMD3E_RS17975) or (GMD3E_RS14515 or GMD3E_RS17965) or (GMD3E_RS14510 or GMD3E_RS17980) or (GMD3E_RS17960 or GMD3E_RS14530)

70. Transport of Glycylleucine by the Apical Pept1 Amino Acid Transporters
   Glycylleucine [extracellular space] + H+ [extracellular space] → Glycylleucine [cytosol] + H+ [cytosol]
   Genes: (GMD3E_RS17975 or GMD3E_RS14505) or (GMD3E_RS14515 or GMD3E_RS17965) or (GMD3E_RS17980 or GMD3E_RS14510) or (GMD3E_RS17960 or GMD3E_RS14530)

71. Glycyl-L-methionine transport via ABC system
   ATP [cytosol] + Glycyl-L-methionine [extracellular space] + H2O [cytosol] → ADP [cytosol] + Glycyl-L-methionine [cytosol] + H+ [cytosol] + phosphate [cytosol]
   Genes: (GMD3E_RS17975 or GMD3E_RS14505) or (GMD3E_RS17965 or GMD3E_RS14515) or (GMD3E_RS17980 or GMD3E_RS14510) or (GMD3E_RS17960 or GMD3E_RS14530)

72. Glycyl-L-phenylalanine transport via ABC system
   ATP [cytosol] + Glycylphenylalanine [extracellular space] + H2O [cytosol] → ADP [cytosol] + Glycylphenylalanine [cytosol] + H+ [cytosol] + phosphate [cytosol]
   Genes: (GMD3E_RS17975 or GMD3E_RS14505) or (GMD3E_RS14515 or GMD3E_RS17965) or (GMD3E_RS17980 or GMD3E_RS14510) or (GMD3E_RS14530 or GMD3E_RS17960)

73. Glycyl-L-proline transport via ABC system
   ATP [cytosol] + Glycylproline [extracellular space] + H2O [cytosol] → ADP [cytosol] + Glycylproline [cytosol] + H+ [cytosol] + phosphate [cytosol]
   Genes: (GMD3E_RS17975 or GMD3E_RS14505) or (GMD3E_RS17965 or GMD3E_RS14515) or (GMD3E_RS14510 or GMD3E_RS17980) or (GMD3E_RS14530 or GMD3E_RS17960)

74. Glycyl-L-tyrosine transport via ABC system
   ATP [cytosol] + Glycyl-L-tyrosine [extracellular space] + H2O [cytosol] → ADP [cytosol] + Glycyl-L-tyrosine [cytosol] + H+ [cytosol] + phosphate [cytosol]
   Genes: (GMD3E_RS17975 or GMD3E_RS14505) or (GMD3E_RS14515 or GMD3E_RS17965) or (GMD3E_RS14510 or GMD3E_RS17980) or (GMD3E_RS14530 or GMD3E_RS17960)

75. Glycine Reversible Transport via Proton Symport
   Glycine [extracellular space] + H+ [extracellular space] ⇌ Glycine [cytosol] + H+ [cytosol]
   Genes: GMD3E_RS12435 or GMD3E_RS13995

76. H2O Transport via Diffusion
   H2O [extracellular space] ⇌ H2O [cytosol]

77. Bicarbonate ABC transporter
   ATP [cytosol] + H2O [cytosol] + Bicarbonate [extracellular space] → ADP [cytosol] + H+ [cytosol] + Bicarbonate [cytosol] + phosphate [cytosol]

78. Heme transport via ABC system, EC 3.6.3.41
   ATP [cytosol] + H2O [cytosol] + Protoheme [extracellular space] → ADP [cytosol] + H+ [cytosol] + Protoheme [cytosol] + phosphate [cytosol]

79. Mercury (Hg+2) ABC transporter
   ATP [cytosol] + H2O [cytosol] + Hg2+ [cytosol] → ADP [cytosol] + H+ [cytosol] + Hg2+ [extracellular space] + phosphate [cytosol]
   Genes: GMD3E_RS19555 or GMD3E_RS20040 or GMD3E_RS20015 or GMD3E_RS20045 or GMD3E_RS15380

80. L-histidine reversible transport via proton symport
   H+ [extracellular space] + L-histidine [extracellular space] ⇌ H+ [cytosol] + L-histidine [cytosol]

81. Hypoxanthine Transport
   Hypoxanthine [extracellular space] ⇌ Hypoxanthine [cytosol]
   Genes: GMD3E_RS14120 or GMD3E_RS15350

82. L-isoleucine reversible transport via proton symport
   H+ [extracellular space] + L-isoleucine [extracellular space] ⇌ H+ [cytosol] + L-isoleucine [cytosol]
   Genes: GMD3E_RS12445

83. Lactulose transport via proton symport
   H+ [extracellular space] + Lactulose [extracellular space] ⇌ H+ [cytosol] + Lactulose [cytosol]

84. Lactose transport via PEP:Pyr PTS, EC 2.8.3.1
   Lactose [extracellular space] + Phosphoenolpyruvate [cytosol] → Lactose 6-phosphate [cytosol] + Pyruvate [cytosol]
   Genes: (GMD3E_RS20475 or GMD3E_RS18310) or (GMD3E_RS18315 or GMD3E_RS20480) or (GMD3E_RS18310 or GMD3E_RS20475)

85. L-leucine reversible transport via proton symport
   H+ [extracellular space] + L-leucine [extracellular space] ⇌ H+ [cytosol] + L-leucine [cytosol]
   Genes: GMD3E_RS12445

86. L-Lactate Reversible Transport via Proton Symport
   H+ [extracellular space] + L-lactate [extracellular space] ⇌ H+ [cytosol] + L-lactate [cytosol]

87. maltohexaose transport via ABC system
   ATP [cytosol] + H2O [cytosol] + Maltohexaose [extracellular space] → ADP [cytosol] + H+ [cytosol] + Maltohexaose [cytosol] + phosphate [cytosol]
   Genes: (GMD3E_RS23500 or GMD3E_RS14630 or GMD3E_RS23495) or (GMD3E_RS14635 or GMD3E_RS15750) or GMD3E_RS14625

88. Maltotriose transport via ABC system, EC 3.6.3
   ATP [cytosol] + H2O [cytosol] + maltotriose [extracellular space] → ADP [cytosol] + H+ [cytosol] + maltotriose [cytosol] + phosphate [cytosol]
   Genes: unknown gene and (GMD3E_RS23495 or GMD3E_RS14630 or GMD3E_RS23500) and GMD3E_RS14625 and (GMD3E_RS15750 or GMD3E_RS14635)

89. maltose transport via ABC system, EC 3.6.3.19
   ATP [cytosol] + H2O [cytosol] + Maltose [extracellular space] → ADP [cytosol] + H+ [cytosol] + Maltose [cytosol] + phosphate [cytosol]
   Genes: GMD3E_RS14455 or ((GMD3E_RS14635 or GMD3E_RS15750) and GMD3E_RS14625 and (GMD3E_RS23500 or GMD3E_RS14630 or GMD3E_RS23495))

90. maltose transport via PEP:Pyr PTS
   Maltose [extracellular space] + Phosphoenolpyruvate [cytosol] → Maltose 6-phosphate [cytosol] + Pyruvate [cytosol]
   Genes: GMD3E_RS20560 and GMD3E_RS20735 and GMD3E_RS20560 and unknown gene

91. mannotriose transport via ABC transporter
   ATP [cytosol] + H2O [cytosol] + mannotriose (beta-1,4) [extracellular space] → ADP [cytosol] + H+ [cytosol] + mannotriose (beta-1,4) [cytosol] + phosphate [cytosol]

92. mannose transport via ABC transporter
   ATP [cytosol] + H2O [cytosol] + D-Mannose [extracellular space] → ADP [cytosol] + H+ [cytosol] + D-Mannose [cytosol] + phosphate [cytosol]

93. D-mannose transport via PEP:Pyr PTS
   D-Mannose [extracellular space] + Phosphoenolpyruvate [cytosol] → D-Mannose 6-phosphate [cytosol] + Pyruvate [cytosol]
   Genes: (GMD3E_RS14405 or GMD3E_RS17710) or (unknown gene and (GMD3E_RS14410 or GMD3E_RS17715) and (GMD3E_RS17720 or GMD3E_RS14420) and GMD3E_RS20735 and (GMD3E_RS14415 or GMD3E_RS17725 or GMD3E_RS17720))

94. L-methionyl-L-alanine transport via ABC system
   ATP [cytosol] + H2O [cytosol] + L-methionyl-L-alanine [extracellular space] → ADP [cytosol] + H+ [cytosol] + L-methionyl-L-alanine [cytosol] + phosphate [cytosol]
   Genes: (GMD3E_RS14505 or GMD3E_RS17975) or (GMD3E_RS17965 or GMD3E_RS14515) or (GMD3E_RS14510 or GMD3E_RS17980) or (GMD3E_RS17960 or GMD3E_RS14530)

95. D-methionine transport via ABC system
   ATP [cytosol] + H2O [cytosol] + D-Methionine [extracellular space] → ADP [cytosol] + H+ [cytosol] + D-Methionine [cytosol] + phosphate [cytosol]
   Genes: unknown gene and GMD3E_RS21695 and GMD3E_RS21700

96. L-methionine S-oxide transport via ABC system
   ATP [cytosol] + H2O [cytosol] + L-Methionine Sulfoxide [extracellular space] → ADP [cytosol] + H+ [cytosol] + L-Methionine Sulfoxide [cytosol] + phosphate [cytosol]
   Genes: GMD3E_RS21695 and GMD3E_RS21700 and unknown gene

97. L-methionine R-oxide transport via ABC system
   ATP [cytosol] + H2O [cytosol] + L-methionine-R-sulfoxide [extracellular space] → ADP [cytosol] + H+ [cytosol] + L-methionine-R-sulfoxide [cytosol] + phosphate [cytosol]
   Genes: GMD3E_RS21700 and GMD3E_RS21695 and unknown gene

98. L-methionine transport via ABC system
   ATP [cytosol] + H2O [cytosol] + L-methionine [extracellular space] → ADP [cytosol] + H+ [cytosol] + L-methionine [cytosol] + phosphate [cytosol]
   Genes: GMD3E_RS21700 and GMD3E_RS21695 and unknown gene

99. Menaquinone secretion (menaquinone 7)
   Menaquinone 7 [extracellular space] → Menaquinone 7 [cytosol]

100. mannitol transport via PEP:Pyr PTS
   D-Mannitol [extracellular space] + Phosphoenolpyruvate [cytosol] → D-Mannitol 1-phosphate [cytosol] + Pyruvate [cytosol]
   Genes: GMD3E_RS20735 and unknown genes and (GMD3E_RS20250 or GMD3E_RS14060) and unknown gene

101. manganese transport via ABC system, EC 3.6.3.35
   ATP [cytosol] + H2O [cytosol] + Mn2+ [extracellular space] → ADP [cytosol] + H+ [cytosol] + Mn2+ [cytosol] + phosphate [cytosol]
   Genes: unknown gene and GMD3E_RS16310 and GMD3E_RS16320 and GMD3E_RS16315

102. manganese transport in via proton symport
   H+ [extracellular space] + Mn2+ [extracellular space] → H+ [cytosol] + Mn2+ [cytosol]
   Genes: GMD3E_RS21075

103. Nicotinic acid transport by proton symport reversible
   H+ [cytosol] + Nicotinate [cytosol] ⇌ H+ [extracellular space] + Nicotinate [extracellular space]

104. Sodium Proton Antiporter (H:Na Is 1:1)
   H+ [extracellular space] + Sodium [cytosol] ⇌ H+ [cytosol] + Sodium [extracellular space]
   Genes: (GMD3E_RS14880 or GMD3E_RS18390) or (unknown gene and (GMD3E_RS18390 or GMD3E_RS14880))

105. Transport of Ammonium ion, EC 3.2.1.18
   Ammonium [extracellular space] ⇌ Ammonium [cytosol]

106. nitrite transport in via proton symport, reversible
   H+ [extracellular space] + Nitrite [extracellular space] ⇌ H+ [cytosol] + Nitrite [cytosol]
   Genes: GMD3E_RS12525 or GMD3E_RS20315

107. O2 transport in via diffusion
   O2 [extracellular space] → O2 [cytosol]

108. Octadecanoate transport via proton symport
   H+ [extracellular space] + octadecanoate (n-C18:0) [extracellular space] → H+ [cytosol] + octadecanoate (n-C18:0) [cytosol]

109. Lead (Pb+2) ABC transporter
   ATP [cytosol] + H2O [cytosol] + Lead [cytosol] → ADP [cytosol] + H+ [cytosol] + Lead [extracellular space] + phosphate [cytosol]
   Genes: GMD3E_RS19555 or GMD3E_RS20015 or GMD3E_RS20040 or GMD3E_RS15380 or GMD3E_RS20045

110. L-phenylalanine reversible transport via proton symport
   H+ [extracellular space] + L-phenylalanine [extracellular space] ⇌ H+ [cytosol] + L-phenylalanine [cytosol]

111. phosphate transport via ABC system, EC 3.6.3.27
   ATP [cytosol] + H2O [cytosol] + phosphate [extracellular space] → ADP [cytosol] + H+ [cytosol] + 2 phosphate [cytosol]
   Genes: GMD3E_RS20600 and unknown genes

112. Pantothenate transport via ECF transporter
   ATP [cytosol] + H2O [cytosol] + (R)-Pantothenate [extracellular space] → ADP [cytosol] + H+ [cytosol] + phosphate [cytosol] + (R)-Pantothenate [cytosol]

113. Putrescine-ABC transport, EC 3.6.3.31
   ATP [cytosol] + H2O [cytosol] + Putrescine [extracellular space] → ADP [cytosol] + H+ [cytosol] + phosphate [cytosol] + Putrescine [cytosol]
   Genes: GMD3E_RS20140 and unknown gene and GMD3E_RS20145 and GMD3E_RS20135 and unknown genes and GMD3E_RS20130

114. riboflavin transport in via proton symport reversible
   H+ [extracellular space] + Riboflavin [extracellular space] ⇌ H+ [cytosol] + Riboflavin [cytosol]
   Genes: GMD3E_RS16045

115. salicin transport via PEP:Pyr PTS
   Phosphoenolpyruvate [cytosol] + Salicin [extracellular space] → Pyruvate [cytosol] + Salicin 6-phosphate [cytosol]
   Genes: GMD3E_RS20735 and (GMD3E_RS15895 or GMD3E_RS14140 or GMD3E_RS21605) and unknown gene and (GMD3E_RS15895 or GMD3E_RS21605 or GMD3E_RS14140) and (GMD3E_RS21605 or GMD3E_RS14140 or GMD3E_RS15895)

116. D sorbitol transport via PEPPyr PTS
   Phosphoenolpyruvate [cytosol] + D-glucitol [extracellular space] → Pyruvate [cytosol] + D-Sorbitol 6-phosphate [cytosol]
   Genes: unknown genes and (GMD3E_RS18680 or GMD3E_RS15680) and GMD3E_RS18690 and GMD3E_RS20735

117. L-serine reversible transport via proton symport
   H+ [extracellular space] + L-serine [extracellular space] ⇌ H+ [cytosol] + L-serine [cytosol]
   Genes: GMD3E_RS12435 or GMD3E_RS13995

118. Siroheme transport via ABC system
   ATP [cytosol] + H2O [cytosol] + Siroheme [extracellular space] → ADP [cytosol] + H+ [cytosol] + phosphate [cytosol] + Siroheme [cytosol]

119. sulfate transport in via proton symport
   H+ [extracellular space] + sulfate [extracellular space] ⇌ H+ [cytosol] + sulfate [cytosol]
   Genes: GMD3E_RS17755

120. spermidine transport via ABC system, EC 3.6.3.31
   ATP [cytosol] + H2O [cytosol] + Spermidine [extracellular space] → ADP [cytosol] + H+ [cytosol] + phosphate [cytosol] + Spermidine [cytosol]
   Genes: unknown gene and GMD3E_RS20140 and unknown gene and GMD3E_RS20130 and unknown gene and GMD3E_RS20145 and GMD3E_RS20135

121. succinate transport via proton symport
   H+ [extracellular space] + Succinate [extracellular space] ⇌ H+ [cytosol] + Succinate [cytosol]

122. sucrose transport via PEP:Pyr PTS, EC 2.7.1.69
   Phosphoenolpyruvate [cytosol] + Sucrose [extracellular space] → Pyruvate [cytosol] + Sucrose 6-phosphate [cytosol]
   Genes: GMD3E_RS20735 and (GMD3E_RS17015 or GMD3E_RS21760) and (GMD3E_RS21760 or GMD3E_RS17015) and unknown gene

123. thiamine transport via ABC system
   ATP [cytosol] + H2O [cytosol] + Thiamin [extracellular space] → ADP [cytosol] + H+ [cytosol] + phosphate [cytosol] + Thiamin [cytosol]

124. L-threonine reversible transport via proton symport
   H+ [extracellular space] + L-threonine [extracellular space] ⇌ H+ [cytosol] + L-threonine [cytosol]

125. trehalose transport via PEP:Pyr PTS, EC 2.7.1.69
   Phosphoenolpyruvate [cytosol] + Trehalose [extracellular space] → Pyruvate [cytosol] + alpha,alpha-Trehalose 6-phosphate [cytosol]
   Genes: GMD3E_RS20735 and GMD3E_RS12485 and unknown gene and GMD3E_RS12485

126. L-tryptophan reversible transport via proton symport
   H+ [extracellular space] + L-tryptophan [extracellular space] ⇌ H+ [cytosol] + L-tryptophan [cytosol]

127. L-tyrosine reversible transport via proton symport
   H+ [extracellular space] + L-tyrosine [extracellular space] ⇌ H+ [cytosol] + L-tyrosine [cytosol]
   Genes: 1169667.3.445.peg or 1169667.3.510.peg

128. uracil transport in via proton symport
   H+ [extracellular space] + uracil [extracellular space] → H+ [cytosol] + uracil [cytosol]
   Genes: GMD3E_RS21990

129. L-valine reversible transport via proton symport
   H+ [extracellular space] + L-valine [extracellular space] ⇌ H+ [cytosol] + L-valine [cytosol]
   Genes: GMD3E_RS12445

130. xanthine transport in via proton symport
   H+ [extracellular space] + Xanthine [extracellular space] → H+ [cytosol] + Xanthine [cytosol]
   Genes: GMD3E_RS19165

131. D-Xylose Reversible Transport
   aldehydo-D-xylose [extracellular space] ⇌ aldehydo-D-xylose [cytosol]
   Genes: GMD3E_RS15725

132. Major Facilitator(MFS) TCDB:2.A.1.14.6
   Chloride [extracellular space] ⇌ Chloride [cytosol]

133. 7-Aminoclonazepam transport, reversible, hypothetical reaction
   7-Aminoclonazepam [extracellular space] ⇌ 7-Aminoclonazepam [cytosol]

134. 7-Amino Nitrozepam transport, reversible, hypothetical reaction
   7-Amino Nitrozepam [extracellular space] ⇌ 7-Amino Nitrozepam [cytosol]

135. Chloramphenicol transport, reversible, hypothetical reaction
   Chloramphenicol [extracellular space] ⇌ Chloramphenicol [cytosol]

136. Clonazepam transport, reversible, hypothetical reaction
   Clonazepam [extracellular space] ⇌ Clonazepam [cytosol]

137. Nitrosochloramphenicol transport, reversible, hypothetical reaction
   Nitrosochloramphenicol [extracellular space] ⇌ Nitrosochloramphenicol [cytosol]

138. Nitrazepam transport, reversible, hypothetical reaction
   Nitrazepam, Benzalin, Neozepam [extracellular space] ⇌ Nitrazepam, Benzalin, Neozepam [cytosol]

139. Copper transport via ABC system, EC 3.6.3.4
   ATP [cytosol] + Cu2+ [extracellular space] + H2O [cytosol] → ADP [cytosol] + Cu2+ [cytosol] + H+ [cytosol] + phosphate [cytosol]
   Genes: GMD3E_RS15380 or GMD3E_RS20045 or GMD3E_RS20015 or GMD3E_RS20040 or GMD3E_RS19555

140. Copper export via ATPase, EC 3.6.3, 3.6.3.4
   ATP [cytosol] + Cu2+ [cytosol] + H2O [cytosol] → ADP [cytosol] + Cu2+ [extracellular space] + H+ [cytosol] + phosphate [cytosol]
   Genes: GMD3E_RS15380 or GMD3E_RS20045 or GMD3E_RS20040 or GMD3E_RS20015 or GMD3E_RS19555

141. magnesium transport via ABC system, EC 3.6.3.2
   ATP [cytosol] + H2O [cytosol] + magnesium [extracellular space] → ADP [cytosol] + H+ [cytosol] + magnesium [cytosol] + phosphate [cytosol]

142. magnesium transport in/out via permease (no H+)
   magnesium [cytosol] ⇌ magnesium [extracellular space]
   Genes: GMD3E_RS17640 or GMD3E_RS20525

143. D-ribose transport out via ABC system
   ATP [cytosol] + H2O [cytosol] + D-ribose [cytosol] → ADP [cytosol] + H+ [cytosol] + phosphate [cytosol] + D-ribose [extracellular space]
   Genes: unknown gene and GMD3E_RS15575 and unknown genes

144. D-ribose transport via ABC system, EC 3.6.3.17
   ATP [cytosol] + H2O [cytosol] + D-ribose [extracellular space] → ADP [cytosol] + H+ [cytosol] + phosphate [cytosol] + D-ribose [cytosol]
   Genes: unknown gene and GMD3E_RS15575 and unknown genes

Subsystem: Transport, extracellular